One subsystem of Lactobacillus secaliphilus strain DSM 17896 (Tjmoutinho/Lactobacillus), a genome-scale metabolic model of Limosilactobacillus secaliphilus: 11 reactions and 11 genes.
The model file names no subsystems; reactions are grouped by the subsystem or pathway that their identifiers have in BiGG, VMH, KEGG or MetaCyc, so a group may be only a fragment of its pathway.

1. CDP-3,6-dideoxy-D-glucose 2-epimerase, EC 5.1.3.10
   CDPparatose ⇌ CDPtyvelose  (cytosol)
   Genes: 396268_._3_._peg_._612

2. UDP-glucose 4,6-hydro-lyase (UDP-4-dehydro-6-deoxy-D-glucose-forming), EC 4.2.1.76
   UDP-glucose ⇌ H2O + UDP-4-oxo-6-deoxy-D-glucose  (cytosol)
   Genes: 396268_._3_._peg_._552

3. UDP-N-acetylmuramate:NADP+ oxidoreductase, EC 1.1.1.158, 1.3.1.98
   NADP + UDP-MurNAc ⇌ NADPH + H+ + UDP-N-acetylglucosamine enolpyruvate  (cytosol)
   Genes: 396268_._3_._peg_._1276

4. Phosphoenolpyruvate:UDP-N-acetyl-D-glucosamine 1-carboxyvinyl-transferase, EC 2.5.1.7
   UDP-N-acetylglucosamine + Phosphoenolpyruvate ⇌ Phosphate + UDP-N-acetylglucosamine enolpyruvate  (cytosol)
   Genes: 396268_._3_._peg_._1198 or 396268_._3_._peg_._1420

5. Acetyl-CoA:D-glucosamine-1-phosphate N-acetyltransferase, EC 2.3.1.157
   Acetyl-CoA + D-Glucosamine1-phosphate → CoA + H+ + N-Acetyl-D-glucosamine1-phosphate  (cytosol)
   Genes: 396268_._3_._peg_._1427 and 396268_._3_._peg_._1427

6. UTP:N-acetyl-alpha-D-glucosamine-1-phosphate uridylyltransferase, EC 2.7.7.23
   UTP + N-Acetyl-D-glucosamine1-phosphate ⇌ PPi + UDP-N-acetylglucosamine  (cytosol)
   Genes: 396268_._3_._peg_._1427 and 396268_._3_._peg_._1427

7. UDP-N-acetyl-D-glucosamine 2-epimerase, EC 3.2.1.183, 5.1.3.14
   H2O + UDP-N-acetylglucosamine → UDP + N-Acetyl-D-mannosamine  (cytosol)
   Genes: 396268_._3_._peg_._612

8. UDP-N-acetyl-D-glucosamine 4-epimerase, EC 5.1.3.2, 5.1.3.7
   UDP-N-acetylglucosamine ⇌ UDP-N-acetyl-D-galactosamine  (cytosol)
   Genes: 396268_._3_._peg_._1323 or 396268_._3_._peg_._824

9. UDP-N-acetyl-D-glucosamine 2-epimerase, EC 5.1.3.14
   UDP-N-acetylglucosamine ⇌ UDP-N-acetyl-D-mannosamine  (cytosol)
   Genes: 396268_._3_._peg_._612

10. ATP:D-galacturonate 1-phosphotransferase, EC 2.7.1.44
   ATP + D-Galacturonate ⇌ ADP + H+ + D-Galacturonate 1-phosphate  (cytosol)
   Genes: 396268_._3_._peg_._179

11. D-Glucosamine 1-phosphate 1,6-phosphomutase, EC 5.4.2.10
   D-Glucosamine1-phosphate ⇌ D-Glucosamine phosphate  (cytosol)
   Genes: 396268_._3_._peg_._1273 or 396268_._3_._peg_._1300

Subsystem: Amino sugar and nucleotide sugar metabolism